AGORA2 Clostridium sp AT4: Terpenoid backbone biosynthesis
Organism: Clostridium sp AT4
14 reactions and 7 genes.

1. 1-deoxy-D-xylulose 5-phosphate synthase, EC 4.1.3.37
   Glyceraldehyde 3-phosphate + H+ + Pyruvate → CO2 + 1-deoxy-D-xylulose 5-phosphate  (cytosol)
   Genes: BN3656_RS08705

2. 1-deoxy-D-xylulose reductoisomerase, reversible, EC 1.1.1.267
   1-deoxy-D-xylulose 5-phosphate + H+ + NADPH ⇌ 2-C-methyl-D-erythritol 4-phosphate + NADP+  (cytosol)
   Genes: BN3656_RS11290

3. 2-C-methyl-D-erythritol 4-phosphate cytidylyltransferase, EC 2.7.7.60
   2-C-methyl-D-erythritol 4-phosphate + CTP + H+ → 4-(cytidine 5-diphospho)-2-C-methyl-D-erythritol + Diphosphate  (cytosol)
   Genes: BN3656_RS15290

4. 4-(cytidine 5-diphospho)-2-C-methyl-D-erythritol kinase, EC 2.7.1.148
   4-(cytidine 5-diphospho)-2-C-methyl-D-erythritol + ATP → 2-phospho-4-(cytidine 5-diphospho)-2-C-methyl-D-erythritol + ADP + H+  (cytosol)
   Genes: BN3656_RS04630

5. 2-C-methyl-D-erythritol 2,4-cyclodiphosphate synthase, EC 4.6.1.12
   2-phospho-4-(cytidine 5-diphospho)-2-C-methyl-D-erythritol → 2-C-methyl-D-erythritol 2,4-cyclodiphosphate + CMP  (cytosol)
   Genes: BN3656_RS08340

6. 2C-methyl-D-erythritol 2,4 cyclodiphosphate dehydratase, EC 1.17.7.1
   2-C-methyl-D-erythritol 2,4-cyclodiphosphate + NADH → 1-hydroxy-2-methyl-2-(E)-butenyl 4-diphosphate + H2O + NAD+  (cytosol)

7. 1-hydroxy-2-methyl-2-(E)-butenyl 4-diphosphate reductase (dmpp), EC 1.17.1.2
   1-hydroxy-2-methyl-2-(E)-butenyl 4-diphosphate + H+ + NADH → Dimethylallyl diphosphate + H2O + NAD+  (cytosol)

8. 1-Deoxy-D-xylulose kinase, EC 2.7.1
   ATP + 1-deoxy-D-xylulose → ADP + 1-deoxy-D-xylulose 5-phosphate + H+  (cytosol)
   Genes: BN3656_RS06250

9. geranylgeranyltranstransferase, EC 2.5.1.81
   2-trans,6-trans,10-trans-geranylgeranyl diphosphate(3-) + Isopentenyl diphosphate → all-trans-Pentaprenyl diphosphate + Diphosphate  (cytosol)
   Genes: BN3656_RS14015

10. trans-pentaprenyltranstransferase, EC 2.5.1.90
   Isopentenyl diphosphate + all-trans-Pentaprenyl diphosphate → all-trans-Hexaprenyl diphosphate + Diphosphate  (cytosol)
   Genes: BN3656_RS14015

11. trans-hexaprenyltranstransferase, EC 2.5.1.30
   all-trans-Hexaprenyl diphosphate + Isopentenyl diphosphate → all-trans-Heptaprenyl diphosphate + Diphosphate  (cytosol)
   Genes: BN3656_RS14015

12. all-trans-Heptaprenyltransferase, EC 2.5.1.90
   all-trans-Heptaprenyl diphosphate + Isopentenyl diphosphate → all-trans-Octaprenyl diphosphate + Diphosphate  (cytosol)

13. di-trans,poly-cis-Decaprenyl-diphosphate:isopentenyl-diphosphate, EC 2.5.1.31
   7 Isopentenyl diphosphate + trans,trans,cis-Geranylgeranyl diphosphate → 7 Diphosphate + Undecaprenyl diphosphate  (cytosol)

14. prenyl transferase, EC 2.5.1.30
   Farnesyl diphosphate + 4 Isopentenyl diphosphate → all-trans-Heptaprenyl diphosphate + 4 Diphosphate  (cytosol)
   Genes: BN3656_RS14015

Genes: BN3656_RS04630, BN3656_RS11290, BN3656_RS08705, BN3656_RS06250, BN3656_RS14015, BN3656_RS08340, BN3656_RS15290